A KEGG organism pathway
Organism: Billgrantia tianxiuensis (Prokaryotes > Bacteria > other Gammaproteobacteria > Billgrantia)
The steps and any description are KEGG's general ones. This genome's genes are matched to them by orthology.
Only part of this genome's gene assignments is listed here. (part 1 of 2)

## Reaction sequence 1
1) Pyruvate <=> (S)-2-Acetolactate. (S)-2-Acetolactate + CO2 <=> 2 Pyruvate (R00226, EC 2.2.1.6). Catalysed by acetolactate synthase I/II/III large subunit: EKK97_05965, EKK97_11250, EKK97_19710; acetolactate synthase I/III small subunit: ilvN (EKK97_20715).
2) (S)-2-Acetolactate <=> 3-Hydroxy-3-methyl-2-oxobutanoic acid (R05071, EC 1.1.1.86). Catalysed by ketol-acid reductoisomerase: ilvC (EKK97_20705).
3) 3-Hydroxy-3-methyl-2-oxobutanoic acid <=> (R)-2,3-Dihydroxy-3-methylbutanoate. (R)-2,3-Dihydroxy-3-methylbutanoate + NADP+ <=> 3-Hydroxy-3-methyl-2-oxobutanoic acid + NADPH + H+ (R04440, EC 1.1.1.86). Catalysed by ketol-acid reductoisomerase: ilvC.
  Alternative to steps 2-3: (S)-2-Acetolactate => (R)-2,3-Dihydroxy-3-methylbutanoate. (R)-2,3-Dihydroxy-3-methylbutanoate + NADP+ <=> (S)-2-Acetolactate + NADPH + H+ (R04439, EC 1.1.1.86). Catalysed by ketol-acid reductoisomerase: ilvC.
4) (R)-2,3-Dihydroxy-3-methylbutanoate <=> 3-Methyl-2-oxobutanoic acid. (R)-2,3-Dihydroxy-3-methylbutanoate <=> 3-Methyl-2-oxobutanoic acid + H2O (R04441, EC 4.2.1.9). Catalysed by dihydroxy-acid dehydratase: EKK97_17150, ilvD (EKK97_18925).
5) 3-Methyl-2-oxobutanoic acid <=> L-Valine. L-Valine + 2-Oxoglutarate <=> 3-Methyl-2-oxobutanoic acid + L-Glutamate (R01214, EC 2.6.1.42). Catalysed by branched-chain amino acid aminotransferase: EKK97_10125, EKK97_20125.
6) New starting compound: 2-Oxobutanoate <=> (S)-2-Aceto-2-hydroxybutanoate. Pyruvate + 2-Oxobutanoate <=> (S)-2-Aceto-2-hydroxybutanoate + CO2 (R08648, EC 2.2.1.6). Catalysed by acetolactate synthase I/II/III large subunit: EKK97_05965, EKK97_11250, EKK97_19710; acetolactate synthase I/III small subunit: ilvN.
7) (S)-2-Aceto-2-hydroxybutanoate <=> (R)-3-Hydroxy-3-methyl-2-oxopentanoate (R05069, EC 1.1.1.86). Catalysed by ketol-acid reductoisomerase: ilvC.
8) (R)-3-Hydroxy-3-methyl-2-oxopentanoate <=> (R)-2,3-Dihydroxy-3-methylpentanoate. (R)-2,3-Dihydroxy-3-methylpentanoate + NADP+ <=> (R)-3-Hydroxy-3-methyl-2-oxopentanoate + NADPH + H+ (R05068, EC 1.1.1.86). Catalysed by ketol-acid reductoisomerase: ilvC.
9) (R)-2,3-Dihydroxy-3-methylpentanoate <=> (S)-3-Methyl-2-oxopentanoic acid. (R)-2,3-Dihydroxy-3-methylpentanoate <=> (S)-3-Methyl-2-oxopentanoic acid + H2O (R05070, EC 4.2.1.9). Catalysed by dihydroxy-acid dehydratase: EKK97_17150, ilvD.
10) (S)-3-Methyl-2-oxopentanoic acid <=> L-Isoleucine. L-Isoleucine + 2-Oxoglutarate <=> (S)-3-Methyl-2-oxopentanoic acid + L-Glutamate (R02199, EC 2.6.1.42). Catalysed by branched-chain amino acid aminotransferase: EKK97_10125, EKK97_20125.

## Reaction sequence 2 (genes listed for only part of it)
1) 5-Phospho-alpha-D-ribose 1-diphosphate <=> 1-(5-Phospho-D-ribosyl)-ATP. 1-(5-Phospho-D-ribosyl)-ATP + Diphosphate <=> ATP + 5-Phospho-alpha-D-ribose 1-diphosphate (R01071, EC 2.4.2.17). Catalysed by ATP phosphoribosyltransferase: EKK97_14920.
2) 1-(5-Phospho-D-ribosyl)-ATP <=> Phosphoribosyl-AMP. 1-(5-Phospho-D-ribosyl)-ATP + H2O <=> Phosphoribosyl-AMP + Diphosphate (R04035, EC 3.6.1.31). Catalysed by phosphoribosyl-ATP pyrophosphohydrolase: EKK97_03155.
3) Phosphoribosyl-AMP <=> 5-(5-Phospho-D-ribosylaminoformimino)-1-(5-phosphoribosyl)-imidazole-4-carboxamide. Phosphoribosyl-AMP + H2O <=> 5-(5-Phospho-D-ribosylaminoformimino)-1-(5-phosphoribosyl)-imidazole-4-carboxamide (R04037, EC 3.5.4.19). Catalysed by phosphoribosyl-AMP cyclohydrolase: hisI (EKK97_11920).
4) 5-(5-Phospho-D-ribosylaminoformimino)-1-(5-phosphoribosyl)-imidazole-4-carboxamide <=> N-(5'-Phospho-D-1'-ribulosylformimino)-5-amino-1-(5''-phospho-D-ribosyl)-4-imidazolecarboxamide (R04640, EC 5.3.1.16). Catalysed by phosphoribosylformimino-5-aminoimidazole carboxamide ribotide isomerase: hisA (EKK97_21825).
5) N-(5'-Phospho-D-1'-ribulosylformimino)-5-amino-1-(5''-phospho-D-ribosyl)-4-imidazolecarboxamide <=> D-erythro-1-(Imidazol-4-yl)glycerol 3-phosphate. N-(5'-Phospho-D-1'-ribulosylformimino)-5-amino-1-(5''-phospho-D-ribosyl)-4-imidazolecarboxamide + L-Glutamine <=> D-erythro-1-(Imidazol-4-yl)glycerol 3-phosphate + 1-(5'-Phosphoribosyl)-5-amino-4-imidazolecarboxamide + L-Glutamate (R04558, EC 4.3.2.10). Catalysed by imidazole glycerol-phosphate synthase subunit HisF: hisF (EKK97_21830); imidazole glycerol-phosphate synthase subunit HisH: hisH (EKK97_21820).
6) D-erythro-1-(Imidazol-4-yl)glycerol 3-phosphate <=> 3-(Imidazol-4-yl)-2-oxopropyl phosphate. D-erythro-1-(Imidazol-4-yl)glycerol 3-phosphate <=> 3-(Imidazol-4-yl)-2-oxopropyl phosphate + H2O (R03457, EC 4.2.1.19). Catalysed by imidazoleglycerol-phosphate dehydratase: hisB (EKK97_21815).
7) 3-(Imidazol-4-yl)-2-oxopropyl phosphate <=> L-Histidinol phosphate. L-Histidinol phosphate + 2-Oxoglutarate <=> 3-(Imidazol-4-yl)-2-oxopropyl phosphate + L-Glutamate (R03243, EC 2.6.1.9). Catalysed by histidinol-phosphate aminotransferase: EKK97_21880.
8) L-Histidinol phosphate <=> L-Histidinol. Reaction R03013.
9) L-Histidinol <=> L-Histidinal. L-Histidinol + NAD+ <=> L-Histidinal + NADH + H+ (R03012, EC 1.1.1.23). Catalysed by histidinol dehydrogenase: hisD (EKK97_14915).
10) L-Histidinal <=> L-Histidine. L-Histidinal + H2O + NAD+ <=> L-Histidine + NADH + H+ (R01163, EC 1.1.1.23). Catalysed by histidinol dehydrogenase: hisD.

## Reaction sequence 3 (genes listed for only part of it)
1) Chorismate <=> 4-Hydroxybenzoate. 4-Hydroxybenzoate + Pyruvate <=> Chorismate (R01302, EC 4.1.3.40). Catalysed by chorismate lyase: EKK97_23070.
2) 4-Hydroxybenzoate + all-trans-Polyprenyl diphosphate <=> 4-Hydroxy-3-polyprenylbenzoate. all-trans-Polyprenyl diphosphate + 4-Hydroxybenzoate <=> 4-Hydroxy-3-polyprenylbenzoate + Diphosphate (R05000, EC 2.5.1.39). Catalysed by 4-hydroxybenzoate polyprenyltransferase: EKK97_23075.
3) 4-Hydroxy-3-polyprenylbenzoate <=> 2-Polyprenylphenol. 2-Polyprenylphenol + CO2 <=> 4-Hydroxy-3-polyprenylbenzoate (R04985, EC 4.1.1.98). Catalysed by 4-hydroxy-3-polyprenylbenzoate decarboxylase: EKK97_03100; flavin prenyltransferase: EKK97_14625.
4) 2-Polyprenylphenol <=> 2-Polyprenyl-6-hydroxyphenol. 2-Polyprenylphenol + NADPH + H+ + Oxygen <=> 2-Polyprenyl-6-hydroxyphenol + NADP+ + H2O (R08768, EC 1.14.13.240). Catalysed by 2-polyprenylphenol 6-hydroxylase: EKK97_00135.
5) 2-Polyprenyl-6-hydroxyphenol <=> 2-Polyprenyl-6-methoxyphenol. 2-Polyprenyl-6-hydroxyphenol + S-Adenosyl-L-methionine <=> 2-Polyprenyl-6-methoxyphenol + S-Adenosyl-L-homocysteine (R08769, EC 2.1.1.222). Catalysed by 2-polyprenyl-6-hydroxyphenyl methylase / 3-demethylubiquinone-9 3-methyltransferase: ubiG (EKK97_12010).
6) 2-Polyprenyl-6-methoxyphenol <=> 2-Methoxy-6-all-trans-polyprenyl-1,4-benzoquinol. Reaction R12658.
7) 2-Methoxy-6-all-trans-polyprenyl-1,4-benzoquinol <=> 5-Methoxy-2-methyl-3-(all-trans-polyprenyl)benzene-1,4-diol. S-Adenosyl-L-methionine + 2-Methoxy-6-all-trans-polyprenyl-1,4-benzoquinol <=> S-Adenosyl-L-homocysteine + 5-Methoxy-2-methyl-3-(all-trans-polyprenyl)benzene-1,4-diol (R09737, EC 2.1.1.201). Catalysed by demethylmenaquinone methyltransferase / 2-methoxy-6-polyprenyl-1,4-benzoquinol methylase: ubiE (EKK97_03170).
8) 5-Methoxy-2-methyl-3-(all-trans-polyprenyl)benzene-1,4-diol <=> 3-Demethylubiquinol. 5-Methoxy-2-methyl-3-(all-trans-polyprenyl)benzene-1,4-diol + Reduced acceptor + Oxygen <=> 3-Demethylubiquinol + Acceptor + H2O (R12067, EC 1.14.99.60). Catalysed by 3-demethoxyubiquinol 3-hydroxylase: coq7 (EKK97_05660).
9) 3-Demethylubiquinol <=> Ubiquinol. S-Adenosyl-L-methionine + 3-Demethylubiquinol <=> S-Adenosyl-L-homocysteine + Ubiquinol (R12657, EC 2.1.1.64). Catalysed by 2-polyprenyl-6-hydroxyphenyl methylase / 3-demethylubiquinone-9 3-methyltransferase: ubiG.

## Reaction sequence 4
1) L-Glutamyl-tRNA(Glu) <=> (S)-4-Amino-5-oxopentanoate. L-Glutamyl-tRNA(Glu) + NADPH + H+ <=> (S)-4-Amino-5-oxopentanoate + tRNA(Glu) + NADP+ (R04109, EC 1.2.1.70). Catalysed by glutamyl-tRNA reductase: EKK97_15215.
2) (S)-4-Amino-5-oxopentanoate <=> 5-Aminolevulinate. 5-Aminolevulinate <=> (S)-4-Amino-5-oxopentanoate (R02272, EC 5.4.3.8). Catalysed by glutamate-1-semialdehyde 2,1-aminomutase: hemL (EKK97_23335).
3) 5-Aminolevulinate <=> Porphobilinogen. 2 5-Aminolevulinate <=> Porphobilinogen + 2 H2O (R00036, EC 4.2.1.24). Catalysed by porphobilinogen synthase: hemB (EKK97_03130).
4) Porphobilinogen <=> Hydroxymethylbilane. 4 Porphobilinogen + H2O <=> Hydroxymethylbilane + 4 Ammonia (R00084, EC 2.5.1.61). Catalysed by hydroxymethylbilane synthase: EKK97_22350.
5) Hydroxymethylbilane <=> Uroporphyrinogen III. Hydroxymethylbilane <=> Uroporphyrinogen III + H2O (R03165, EC 4.2.1.75). Catalysed by uroporphyrinogen-III synthase: EKK97_22345.
6) Uroporphyrinogen III <=> Precorrin 2. 2 S-Adenosyl-L-methionine + Uroporphyrinogen III <=> 2 S-Adenosyl-L-homocysteine + Precorrin 2 (R03194, EC 2.1.1.107). Catalysed by uroporphyrin-III C-methyltransferase / precorrin-2 dehydrogenase / sirohydrochlorin ferrochelatase: cobA (EKK97_01270); uroporphyrin-III C-methyltransferase: cobA (EKK97_06590); uroporphyrin-III C-methyltransferase: EKK97_22340.
7) Precorrin 2 <=> Sirohydrochlorin. Precorrin 2 + NAD+ <=> Sirohydrochlorin + NADH + H+ (R03947, EC 1.3.1.76). Catalysed by uroporphyrin-III C-methyltransferase / precorrin-2 dehydrogenase / sirohydrochlorin ferrochelatase: cobA.
8) Sirohydrochlorin <=> Siroheme. Siroheme + 2 H+ <=> Fe2+ + Sirohydrochlorin (R02864, EC 4.99.1.4). Catalysed by uroporphyrin-III C-methyltransferase / precorrin-2 dehydrogenase / sirohydrochlorin ferrochelatase: cobA.

## Reaction sequence 5
1) Acetyl-CoA + Oxaloacetate <=> Citrate. Citrate + CoA <=> Acetyl-CoA + H2O + Oxaloacetate (R00351, EC 2.3.3.1, 2.3.3.5). Catalysed by citrate synthase: gltA (EKK97_07610); 2-methylcitrate synthase: EKK97_15990.
2) Citrate <=> cis-Aconitate. Citrate <=> cis-Aconitate + H2O (R01325, EC 4.2.1.3). Catalysed by aconitate hydratase: acnA (EKK97_02940), EKK97_19035.
3) cis-Aconitate <=> Isocitrate. Isocitrate <=> cis-Aconitate + H2O (R01900, EC 4.2.1.3). Catalysed by aconitate hydratase: acnA, EKK97_19035.
4) Isocitrate <=> Glyoxylate. Isocitrate <=> Succinate + Glyoxylate (R00479, EC 4.1.3.1). Catalysed by isocitrate/methylisocitrate lyase: EKK97_07850.
5) Acetyl-CoA + Glyoxylate <=> (S)-Malate. (S)-Malate + CoA <=> Acetyl-CoA + H2O + Glyoxylate (R00472, EC 2.3.3.9). Catalysed by malate synthase: EKK97_22560.
6) (S)-Malate <=> Oxaloacetate. (S)-Malate + NAD+ <=> Oxaloacetate + NADH + H+ (R00342, EC 1.1.1.37). Catalysed by malate dehydrogenase: EKK97_16985.

## Reaction sequence 6
1) L-Aspartate <=> 4-Phospho-L-aspartate. ATP + L-Aspartate <=> ADP + 4-Phospho-L-aspartate (R00480, EC 2.7.2.4). Catalysed by aspartate kinase: EKK97_03325, EKK97_22225.
2) 4-Phospho-L-aspartate <=> L-Aspartate 4-semialdehyde. L-Aspartate 4-semialdehyde + Orthophosphate + NADP+ <=> 4-Phospho-L-aspartate + NADPH + H+ (R02291, EC 1.2.1.11). Catalysed by aspartate-semialdehyde dehydrogenase: asd (EKK97_14305).
3) L-Aspartate 4-semialdehyde <=> L-Homoserine. L-Homoserine + NAD+ <=> L-Aspartate 4-semialdehyde + NADH + H+ (R01773, EC 1.1.1.3). Catalysed by homoserine dehydrogenase: EKK97_02765, EKK97_19735. Alternatively: L-Homoserine + NADP+ <=> L-Aspartate 4-semialdehyde + NADPH + H+ (R01775, EC 1.1.1.3). Catalysed by homoserine dehydrogenase: EKK97_02765, EKK97_19735.
4) L-Homoserine <=> O-Phospho-L-homoserine. ATP + L-Homoserine <=> ADP + O-Phospho-L-homoserine (R01771, EC 2.7.1.39). Catalysed by homoserine kinase type II: EKK97_21755.
5) O-Phospho-L-homoserine <=> L-Threonine. O-Phospho-L-homoserine + H2O <=> L-Threonine + Orthophosphate (R01466, EC 4.2.3.1). Catalysed by threonine synthase: EKK97_02770.

## Reaction sequence 7
1) 3-Methyl-2-oxobutanoic acid + Acetyl-CoA <=> alpha-Isopropylmalate. alpha-Isopropylmalate + CoA <=> Acetyl-CoA + 3-Methyl-2-oxobutanoic acid + H2O (R01213, EC 2.3.3.13). Catalysed by 2-isopropylmalate synthase: leuA (EKK97_16540).
2) alpha-Isopropylmalate <=> (2R,3S)-3-Isopropylmalate. alpha-Isopropylmalate <=> 2-Isopropylmaleate + H2O (R03968, EC 4.2.1.33). Catalysed by 3-isopropylmalate/(R)-2-methylmalate dehydratase large subunit: leuC (EKK97_14340); 3-isopropylmalate/(R)-2-methylmalate dehydratase small subunit: leuD (EKK97_14335). Then: (2R,3S)-3-Isopropylmalate <=> 2-Isopropylmaleate + H2O (R04001, EC 4.2.1.33). Catalysed by 3-isopropylmalate/(R)-2-methylmalate dehydratase large subunit: leuC; 3-isopropylmalate/(R)-2-methylmalate dehydratase small subunit: leuD.
3) (2R,3S)-3-Isopropylmalate => 4-Methyl-2-oxopentanoate. (2R,3S)-3-Isopropylmalate + NAD+ <=> (2S)-2-Isopropyl-3-oxosuccinate + NADH + H+ (R04426, EC 1.1.1.85). Catalysed by 3-isopropylmalate dehydrogenase: leuB (EKK97_14330). Then: 4-Methyl-2-oxopentanoate + CO2 <=> (2S)-2-Isopropyl-3-oxosuccinate (R01652). Non-enzymatic.

## Reaction sequence 8
1) L-Lysine <=> N6-Hydroxy-L-lysine. L-Lysine + Oxygen + NADPH + H+ <=> N6-Hydroxy-L-lysine + NADP+ + H2O (R00448, EC 1.14.13.59). Catalysed by lysine N6-hydroxylase: EKK97_08780.
2) N6-Hydroxy-L-lysine <=> N6-Acetyl-N6-hydroxy-L-lysine. Acetyl-CoA + N6-Hydroxy-L-lysine <=> CoA + N6-Acetyl-N6-hydroxy-L-lysine (R03168, EC 2.3.1.102). Catalysed by acetyl CoA:N6-hydroxylysine acetyl transferase: EKK97_08790.
3) N6-Acetyl-N6-hydroxy-L-lysine + Citrate <=> N2-Citryl-N6-acetyl-N6-hydroxy-L-lysine. Citrate + N6-Acetyl-N6-hydroxy-L-lysine + ATP <=> N2-Citryl-N6-acetyl-N6-hydroxy-L-lysine + AMP + Diphosphate (R10090, EC 6.3.2.38). Catalysed by N2-citryl-N6-acetyl-N6-hydroxylysine synthase: EKK97_08795.
4) N2-Citryl-N6-acetyl-N6-hydroxy-L-lysine <=> Aerobactin. N2-Citryl-N6-acetyl-N6-hydroxy-L-lysine + N6-Acetyl-N6-hydroxy-L-lysine + ATP <=> Aerobactin + AMP + Diphosphate (R10091, EC 6.3.2.39). Catalysed by aerobactin synthase: EKK97_08785.

## Reaction sequence 9
1) L-Serine <=> O-Acetyl-L-serine. L-Serine + Acetyl-CoA <=> O-Acetyl-L-serine + CoA (R00586, EC 2.3.1.30). Catalysed by serine O-acetyltransferase: cysE (EKK97_19820).
2) O-Acetyl-L-serine + Hydrogen sulfide <=> L-Cysteine. O-Acetyl-L-serine + Hydrogen sulfide <=> L-Cysteine + Acetate (R00897, EC 2.5.1.47). Catalysed by cysteine synthase: cysK (EKK97_09880).

## Reaction sequence 10 (genes listed for only part of it)
1) L-Glutamate <=> L-Glutamyl-tRNA(Glu). Reaction R05578.
2) L-Glutamyl-tRNA(Glu) <=> (S)-4-Amino-5-oxopentanoate. Reaction R04109 (EKK97_15215), as in step 1 of reaction sequence 4.
3) (S)-4-Amino-5-oxopentanoate <=> 5-Aminolevulinate. Reaction R02272 (hemL), as in step 2 of reaction sequence 4.
4) 5-Aminolevulinate <=> Porphobilinogen. Reaction R00036 (hemB), as in step 3 of reaction sequence 4.
5) Porphobilinogen <=> Hydroxymethylbilane. Reaction R00084 (EKK97_22350), as in step 4 of reaction sequence 4.
6) Hydroxymethylbilane <=> Uroporphyrinogen III. Reaction R03165 (EKK97_22345), as in step 5 of reaction sequence 4.
7) Uroporphyrinogen III <=> Coproporphyrinogen III. Uroporphyrinogen III <=> Coproporphyrinogen III + 4 CO2 (R03197, EC 4.1.1.37). Catalysed by uroporphyrinogen decarboxylase: EKK97_00785.
8) Coproporphyrinogen III <=> Protoporphyrinogen IX. Coproporphyrinogen III + Oxygen <=> Protoporphyrinogen IX + 2 CO2 + 2 H2O (R03220, EC 1.3.3.3). Catalysed by coproporphyrinogen III oxidase: EKK97_19915. Alternatively: Coproporphyrinogen III + 2 S-Adenosyl-L-methionine <=> Protoporphyrinogen IX + 2 CO2 + 2 L-Methionine + 2 5'-Deoxyadenosine (R06895, EC 1.3.98.3). Catalysed by oxygen-independent coproporphyrinogen III oxidase: hemN (EKK97_00900), hemN (EKK97_05340).
9) Protoporphyrinogen IX => Protoporphyrin. Reaction R03222 or R09489 or R12605.
10) Protoporphyrin <=> Heme. Protoporphyrin + Fe2+ <=> Heme + 2 H+ (R00310, EC 4.98.1.1). Catalysed by protoporphyrin/coproporphyrin ferrochelatase: EKK97_05545.

## Reaction sequence 11 (genes listed for only part of it)
1) D-Ribulose 1,5-bisphosphate <=> 2-Phosphoglycolate + 3-Phospho-D-glycerate. Reaction R03140.
2) 2-Phosphoglycolate <=> Glycolate. 2-Phosphoglycolate + H2O <=> Glycolate + Orthophosphate (R01334, EC 3.1.3.18). Catalysed by phosphoglycolate phosphatase: EKK97_08640.
3) Glycolate + Oxygen <=> Glyoxylate + Hydrogen peroxide (R00475, EC 1.1.3.15). Catalysed by glycolate dehydrogenase FAD-linked subunit: glcD (EKK97_18530); glycolate dehydrogenase FAD-binding subunit: glcE (EKK97_18535); glycolate dehydrogenase iron-sulfur subunit: EKK97_18540.
4) Hydrogen peroxide <=> Oxygen. 2 Hydrogen peroxide <=> Oxygen + 2 H2O (R00009, EC 1.11.1.6). Catalysed by catalase: EKK97_19700.
5) From the product of step 3: Glyoxylate + L-Glutamate <=> 2-Oxoglutarate + Glycine. Glycine + 2-Oxoglutarate <=> Glyoxylate + L-Glutamate (R00372, EC 2.6.1.44). Catalysed by alanine-glyoxylate transaminase / serine-glyoxylate transaminase / serine-pyruvate transaminase: EKK97_18435.
  Alternative to step 5: Glyoxylate => Glycine. L-Alanine + Glyoxylate <=> Pyruvate + Glycine (R00369, EC 2.6.1.44). Catalysed by alanine-glyoxylate transaminase / serine-glyoxylate transaminase / serine-pyruvate transaminase: EKK97_18435.
6) Glycine <=> L-Serine. 5,10-Methylenetetrahydrofolate + Glycine + H2O <=> Tetrahydrofolate + L-Serine (R00945, EC 2.1.2.1). Catalysed by glycine hydroxymethyltransferase: EKK97_01560, EKK97_17300.
7) L-Serine + Glyoxylate <=> Hydroxypyruvate + Glycine (R00588, EC 2.6.1.45). Catalysed by alanine-glyoxylate transaminase / serine-glyoxylate transaminase / serine-pyruvate transaminase: EKK97_18435.
8) Hydroxypyruvate <=> D-Glycerate. D-Glycerate + NAD+ <=> Hydroxypyruvate + NADH + H+ (R01388, EC 1.1.1.81). Catalysed by glyoxylate/hydroxypyruvate reductase: EKK97_16755, EKK97_17880. Alternatively: D-Glycerate + NADP+ <=> Hydroxypyruvate + NADPH + H+ (R01392, EC 1.1.1.79, 1.1.1.81). Catalysed by glyoxylate/hydroxypyruvate reductase: EKK97_16755, EKK97_17880.
9) D-Glycerate <=> 3-Phospho-D-glycerate. Reaction R01514.
10) From the product of step 7: Glycine <=> Ammonia. Glycine + Tetrahydrofolate + NAD+ <=> 5,10-Methylenetetrahydrofolate + Ammonia + CO2 + NADH + H+ (R01221, EC 1.4.1.27). Catalysed by glycine cleavage system P protein (glycine dehydrogenase): gcvP (EKK97_12390); dihydrolipoyl dehydrogenase: lpdA (EKK97_07645); glycine cleavage system T protein (aminomethyltransferase): gcvT (EKK97_12375); glycine cleavage system H protein: gcvH (EKK97_12385).

## Reaction sequence 12 (genes listed for only part of it)
1) GTP <=> 2,5-Diamino-6-(5-phospho-D-ribosylamino)pyrimidin-4(3H)-one. GTP + 4 H2O <=> Formate + 2,5-Diamino-6-(5-phospho-D-ribosylamino)pyrimidin-4(3H)-one + 2 Orthophosphate (R00425, EC 3.5.4.25). Catalysed by GTP cyclohydrolase II: ribA (EKK97_00780); 3,4-dihydroxy 2-butanone 4-phosphate synthase / GTP cyclohydrolase II: ribB (EKK97_17205).
2) 2,5-Diamino-6-(5-phospho-D-ribosylamino)pyrimidin-4(3H)-one <=> 5-Amino-6-(5'-phosphoribosylamino)uracil. Reaction R03459.
3) 5-Amino-6-(5'-phosphoribosylamino)uracil <=> 5-Amino-6-(5'-phospho-D-ribitylamino)uracil. Reaction R03458.
4) 5-Amino-6-(5'-phospho-D-ribitylamino)uracil <=> 5-Amino-6-(1-D-ribitylamino)uracil. 5-Amino-6-(5'-phospho-D-ribitylamino)uracil + H2O <=> 5-Amino-6-(1-D-ribitylamino)uracil + Orthophosphate (R07280, EC 3.1.3.104). Catalysed by FMN hydrolase / 5-amino-6-(5-phospho-D-ribitylamino)uracil phosphatase: EKK97_22385.
5) New starting compound: D-Ribulose 5-phosphate <=> L-3,4-Dihydroxybutan-2-one 4-phosphate. D-Ribulose 5-phosphate <=> L-3,4-Dihydroxybutan-2-one 4-phosphate + Formate (R07281, EC 4.1.99.12). Catalysed by 3,4-dihydroxy 2-butanone 4-phosphate synthase / GTP cyclohydrolase II: ribB.
6) 5-Amino-6-(1-D-ribitylamino)uracil + L-3,4-Dihydroxybutan-2-one 4-phosphate <=> 6,7-Dimethyl-8-(D-ribityl)lumazine. 5-Amino-6-(1-D-ribitylamino)uracil + L-3,4-Dihydroxybutan-2-one 4-phosphate <=> 6,7-Dimethyl-8-(D-ribityl)lumazine + 2 H2O + Orthophosphate (R04457, EC 2.5.1.78). Catalysed by 6,7-dimethyl-8-ribityllumazine synthase: EKK97_17200.
7) 6,7-Dimethyl-8-(D-ribityl)lumazine <=> Riboflavin. 2 6,7-Dimethyl-8-(D-ribityl)lumazine <=> Riboflavin + 5-Amino-6-(1-D-ribitylamino)uracil (R00066, EC 2.5.1.9). Catalysed by riboflavin synthase: EKK97_10525.
8) Riboflavin <=> FMN. ATP + Riboflavin <=> ADP + FMN (R00549, EC 2.7.1.26). Catalysed by riboflavin kinase / FMN adenylyltransferase: EKK97_20305.
9) FMN <=> FAD. ATP + FMN <=> Diphosphate + FAD (R00161, EC 2.7.7.2). Catalysed by riboflavin kinase / FMN adenylyltransferase: EKK97_20305.

## Reaction sequence 13 (genes listed for only part of it)
1) L-Aspartate <=> 4-Phospho-L-aspartate. Reaction R00480 (EKK97_03325, EKK97_22225), as in step 1 of reaction sequence 6.
2) 4-Phospho-L-aspartate <=> L-Aspartate 4-semialdehyde. Reaction R02291 (asd), as in step 2 of reaction sequence 6.
3) L-Aspartate 4-semialdehyde <=> (2S,4S)-4-Hydroxy-2,3,4,5-tetrahydrodipicolinate. L-Aspartate 4-semialdehyde + Pyruvate <=> (2S,4S)-4-Hydroxy-2,3,4,5-tetrahydrodipicolinate + H2O (R10147, EC 4.3.3.7). Catalysed by 4-hydroxy-tetrahydrodipicolinate synthase: EKK97_05165.
4) (2S,4S)-4-Hydroxy-2,3,4,5-tetrahydrodipicolinate <=> 2,3,4,5-Tetrahydrodipicolinate. 2,3,4,5-Tetrahydrodipicolinate + NAD+ + H2O <=> (2S,4S)-4-Hydroxy-2,3,4,5-tetrahydrodipicolinate + NADH + H+ (R04198, EC 1.17.1.8). Catalysed by 4-hydroxy-tetrahydrodipicolinate reductase: EKK97_22120. Alternatively: 2,3,4,5-Tetrahydrodipicolinate + NADP+ + H2O <=> (2S,4S)-4-Hydroxy-2,3,4,5-tetrahydrodipicolinate + NADPH + H+ (R04199, EC 1.17.1.8). Catalysed by 4-hydroxy-tetrahydrodipicolinate reductase: EKK97_22120.
5) 2,3,4,5-Tetrahydrodipicolinate <=> LL-2,6-Diaminoheptanedioate. Reaction R07613.
6) LL-2,6-Diaminoheptanedioate <=> meso-2,6-Diaminoheptanedioate. Reaction R02735.
7) meso-2,6-Diaminoheptanedioate <=> L-Lysine. meso-2,6-Diaminoheptanedioate <=> L-Lysine + CO2 (R00451, EC 4.1.1.20). Catalysed by diaminopimelate decarboxylase: lysA (EKK97_22365).

## Reaction sequence 14 (genes listed for only part of it)
1) D-Glyceraldehyde 3-phosphate + Pyruvate <=> 1-Deoxy-D-xylulose 5-phosphate. Pyruvate + D-Glyceraldehyde 3-phosphate <=> 1-Deoxy-D-xylulose 5-phosphate + CO2 (R05636, EC 2.2.1.7). Catalysed by 1-deoxy-D-xylulose-5-phosphate synthase: EKK97_00625.
2) 1-Deoxy-D-xylulose 5-phosphate <=> 2-C-Methyl-D-erythritol 4-phosphate. 2-C-Methyl-D-erythritol 4-phosphate + NADP+ <=> 1-Deoxy-D-xylulose 5-phosphate + NADPH + H+ (R05688, EC 1.1.1.267). Catalysed by 1-deoxy-D-xylulose-5-phosphate reductoisomerase: EKK97_03030.
3) 2-C-Methyl-D-erythritol 4-phosphate <=> 4-(Cytidine 5'-diphospho)-2-C-methyl-D-erythritol. 2-C-Methyl-D-erythritol 4-phosphate + CTP <=> 4-(Cytidine 5'-diphospho)-2-C-methyl-D-erythritol + Diphosphate (R05633, EC 2.7.7.60). Catalysed by 2-C-methyl-D-erythritol 4-phosphate cytidylyltransferase: EKK97_17440.
4) 4-(Cytidine 5'-diphospho)-2-C-methyl-D-erythritol <=> 2-Phospho-4-(cytidine 5'-diphospho)-2-C-methyl-D-erythritol. Reaction R05634.
5) 2-Phospho-4-(cytidine 5'-diphospho)-2-C-methyl-D-erythritol <=> 2-C-Methyl-D-erythritol 2,4-cyclodiphosphate. Reaction R05637.
6) 2-C-Methyl-D-erythritol 2,4-cyclodiphosphate <=> 1-Hydroxy-2-methyl-2-butenyl 4-diphosphate. 2-C-Methyl-D-erythritol 2,4-cyclodiphosphate + 2 Reduced ferredoxin <=> 1-Hydroxy-2-methyl-2-butenyl 4-diphosphate + H2O + 2 Oxidized ferredoxin (R08689, EC 1.17.7.1). Catalysed by (E)-4-hydroxy-3-methylbut-2-enyl-diphosphate synthase: EKK97_19860. Alternatively: 1-Hydroxy-2-methyl-2-butenyl 4-diphosphate + H2O + Oxidized flavodoxin <=> 2-C-Methyl-D-erythritol 2,4-cyclodiphosphate + Reduced flavodoxin (R10859, EC 1.17.7.3). Catalysed by (E)-4-hydroxy-3-methylbut-2-enyl-diphosphate synthase: EKK97_19860.
7) 1-Hydroxy-2-methyl-2-butenyl 4-diphosphate <=> Isopentenyl diphosphate. 1-Hydroxy-2-methyl-2-butenyl 4-diphosphate + 2 Reduced ferredoxin + 2 H+ <=> Isopentenyl diphosphate + 2 Oxidized ferredoxin + H2O (R05884, EC 1.17.7.4). Catalysed by 4-hydroxy-3-methylbut-2-en-1-yl diphosphate reductase: EKK97_20285.
8) Isopentenyl diphosphate <=> Dimethylallyl diphosphate. Reaction R01123.

## Reaction sequence 15 (genes listed for only part of it)
1) Phosphoenolpyruvate + D-Erythrose 4-phosphate <=> 2-Dehydro-3-deoxy-D-arabino-heptonate 7-phosphate. Phosphoenolpyruvate + D-Erythrose 4-phosphate + H2O <=> 2-Dehydro-3-deoxy-D-arabino-heptonate 7-phosphate + Orthophosphate (R01826, EC 2.5.1.54). Catalysed by 3-deoxy-7-phosphoheptulonate synthase: EKK97_03115, EKK97_08890.
2) 2-Dehydro-3-deoxy-D-arabino-heptonate 7-phosphate <=> 3-Dehydroquinate. Reaction R03083.
3) 3-Dehydroquinate <=> 3-Dehydroshikimate. 3-Dehydroquinate <=> 3-Dehydroshikimate + H2O (R03084, EC 4.2.1.10). Catalysed by 3-dehydroquinate dehydratase II: aroQ (EKK97_10015), aroQ (EKK97_21565).
4) 3-Dehydroshikimate <=> Shikimate. Shikimate + NADP+ <=> 3-Dehydroshikimate + NADPH + H+ (R02413, EC 1.1.1.25). Catalysed by shikimate dehydrogenase: EKK97_19910.
5) Shikimate <=> Shikimate 3-phosphate. ATP + Shikimate <=> ADP + Shikimate 3-phosphate (R02412, EC 2.7.1.71). Catalysed by shikimate kinase: aroK (EKK97_03250).
6) Shikimate 3-phosphate <=> 5-O-(1-Carboxyvinyl)-3-phosphoshikimate. Phosphoenolpyruvate + Shikimate 3-phosphate <=> Orthophosphate + 5-O-(1-Carboxyvinyl)-3-phosphoshikimate (R03460, EC 2.5.1.19). Catalysed by cyclohexadieny/prephenate dehydrogenase / 3-phosphoshikimate 1-carboxyvinyltransferase: EKK97_13000.
7) 5-O-(1-Carboxyvinyl)-3-phosphoshikimate <=> Chorismate. Reaction R01714.

## Reaction sequence 16 (genes listed for only part of it)
1) Chorismate <=> Anthranilate. Chorismate + Ammonia <=> Anthranilate + Pyruvate + H2O (R00985, EC 4.1.3.27). Catalysed by anthranilate synthase component I: EKK97_16115; anthranilate synthase component II: EKK97_16105. Alternatively: Chorismate + L-Glutamine <=> Anthranilate + Pyruvate + L-Glutamate (R00986, EC 4.1.3.27). Catalysed by anthranilate synthase component I: EKK97_16115; anthranilate synthase component II: EKK97_16105.
2) Anthranilate <=> N-(5-Phospho-D-ribosyl)anthranilate. Reaction R01073.
3) N-(5-Phospho-D-ribosyl)anthranilate <=> 1-(2-Carboxyphenylamino)-1-deoxy-D-ribulose 5-phosphate (R03509, EC 5.3.1.24). Catalysed by phosphoribosylanthranilate isomerase: EKK97_14275.
4) 1-(2-Carboxyphenylamino)-1-deoxy-D-ribulose 5-phosphate <=> Indoleglycerol phosphate. 1-(2-Carboxyphenylamino)-1-deoxy-D-ribulose 5-phosphate <=> Indoleglycerol phosphate + CO2 + H2O (R03508, EC 4.1.1.48). Catalysed by indole-3-glycerol phosphate synthase: trpC (EKK97_16090).
5) Indoleglycerol phosphate <=> L-Tryptophan. L-Serine + Indoleglycerol phosphate <=> L-Tryptophan + D-Glyceraldehyde 3-phosphate + H2O (R02722, EC 4.2.1.20). Catalysed by tryptophan synthase alpha chain: EKK97_04750, EKK97_14265; tryptophan synthase beta chain: trpB (EKK97_14270).

## Reaction sequence 17 (genes listed for only part of it)
1) Ammonia <=> L-Glutamine. ATP + L-Glutamate + Ammonia <=> ADP + Orthophosphate + L-Glutamine (R00253, EC 6.3.1.2). Catalysed by glutamine synthetase: EKK97_02175, EKK97_15135, EKK97_18815.
2) L-Glutamine <=> Carbamoyl phosphate. 2 ATP + L-Glutamine + HCO3- + H2O <=> 2 ADP + Orthophosphate + L-Glutamate + Carbamoyl phosphate (R00575, EC 6.3.5.5). Catalysed by carbamoyl-phosphate synthase large subunit: EKK97_22110; carbamoyl-phosphate synthase small subunit: EKK97_22115.
3) Carbamoyl phosphate <=> L-Citrulline. Carbamoyl phosphate + L-Ornithine <=> Orthophosphate + L-Citrulline (R01398, EC 2.1.3.3). Catalysed by ornithine carbamoyltransferase: argF (EKK97_13315).
4) L-Citrulline <=> N-(L-Arginino)succinate. ATP + L-Citrulline + L-Aspartate <=> AMP + Diphosphate + N-(L-Arginino)succinate (R01954, EC 6.3.4.5). Catalysed by argininosuccinate synthase: EKK97_13295.
5) N-(L-Arginino)succinate <=> L-Arginine. N-(L-Arginino)succinate <=> Fumarate + L-Arginine (R01086, EC 4.3.2.1). Catalysed by argininosuccinate lyase: argH (EKK97_22355).
6) L-Arginine <=> CO2 + Ammonia. Reaction R13308.

## Reaction sequence 18 (genes listed for only part of it)
1) L-Valine <=> 3-Methyl-2-oxobutanoic acid. Reaction R01214 (EKK97_10125, EKK97_20125), as in step 5 of reaction sequence 1.
2) 3-Methyl-2-oxobutanoic acid <=> 2-Dehydropantoate. 5,10-Methylenetetrahydrofolate + 3-Methyl-2-oxobutanoic acid + H2O <=> Tetrahydrofolate + 2-Dehydropantoate (R01226, EC 2.1.2.11). Catalysed by 3-methyl-2-oxobutanoate hydroxymethyltransferase: panB (EKK97_22005).
3) 2-Dehydropantoate <=> (R)-Pantoate. (R)-Pantoate + NADP+ <=> 2-Dehydropantoate + NADPH + H+ (R02472, EC 1.1.1.169). Catalysed by 2-dehydropantoate 2-reductase: EKK97_15820.
4) New starting compound: L-Aspartate <=> beta-Alanine. L-Aspartate <=> beta-Alanine + CO2 (R00489, EC 4.1.1.11). Catalysed by aspartate 1-decarboxylase: EKK97_22015.
5) (R)-Pantoate + beta-Alanine <=> Pantothenate. Reaction R02473.

## Reaction sequence 19 (genes listed for only part of it)
1) D-Glucose 1-phosphate <=> ADP-glucose. Reaction R00948.
2) ADP-glucose <=> Amylose. ADP-glucose + Amylose <=> ADP + Amylose (R02421, EC 2.4.1.21). Catalysed by starch synthase: glgA (EKK97_17745).
3) Amylose <=> Starch (R02110, EC 2.4.1.18). Catalysed by 1,4-alpha-glucan branching enzyme: glgB (EKK97_17775).
4) Starch <=> Maltodextrin. Starch + n H2O <=> (n+1) Maltodextrin (R11261, EC 3.2.1.68). Catalysed by isoamylase: glgX (EKK97_17770).
5) Maltodextrin <=> 1-alpha-D-[(1->4)-alpha-D-Glucosyl](n-1)-alpha-D-glucopyranoside. Reaction R01824.
6) 1-alpha-D-[(1->4)-alpha-D-Glucosyl](n-1)-alpha-D-glucopyranoside <=> alpha,alpha-Trehalose. 1-alpha-D-[(1->4)-alpha-D-Glucosyl](n-1)-alpha-D-glucopyranoside + H2O <=> alpha,alpha-Trehalose + Maltodextrin (R11256, EC 3.2.1.141). Catalysed by maltooligosyltrehalose trehalohydrolase: treZ (EKK97_17750).

## Reaction sequence 20
1) Chorismate <=> Prephenate (R01715, EC 5.4.99.5). Catalysed by chorismate mutase: aroQ (EKK97_04230); chorismate mutase / prephenate dehydratase: pheA (EKK97_13005).
2) Prephenate <=> Phenylpyruvate. Prephenate <=> Phenylpyruvate + H2O + CO2 (R01373, EC 4.2.1.51). Catalysed by chorismate mutase / prephenate dehydratase: pheA.
3) Phenylpyruvate <=> L-Phenylalanine. L-Phenylalanine + 2-Oxoglutarate <=> Phenylpyruvate + L-Glutamate (R00694, EC 2.6.1.1, 2.6.1.9). Catalysed by aspartate aminotransferase: EKK97_14185; histidinol-phosphate aminotransferase: EKK97_21880.

## Reaction sequence 21
1) Dimethylallyl diphosphate + Isopentenyl diphosphate <=> Geranyl diphosphate. Dimethylallyl diphosphate + Isopentenyl diphosphate <=> Diphosphate + Geranyl diphosphate (R01658, EC 2.5.1.1). Catalysed by geranylgeranyl diphosphate synthase, type II: EKK97_00620.
2) Geranyl diphosphate + Isopentenyl diphosphate <=> trans,trans-Farnesyl diphosphate. Geranyl diphosphate + Isopentenyl diphosphate <=> Diphosphate + trans,trans-Farnesyl diphosphate (R02003, EC 2.5.1.10). Catalysed by geranylgeranyl diphosphate synthase, type II: EKK97_00620.
3) trans,trans-Farnesyl diphosphate + Isopentenyl diphosphate <=> Geranylgeranyl diphosphate. trans,trans-Farnesyl diphosphate + Isopentenyl diphosphate <=> Diphosphate + Geranylgeranyl diphosphate (R02061, EC 2.5.1.29). Catalysed by geranylgeranyl diphosphate synthase, type II: EKK97_00620.

## Further reactions
  3-Oxo-OPC8-CoA <=> OPC6-CoA. OPC6-CoA + Acetyl-CoA <=> CoA + 3-Oxo-OPC8-CoA (R07891, EC 2.3.1.16). Catalysed by acetyl-CoA acyltransferase: EKK97_08290, fadA (EKK97_15850), EKK97_21270.
  3-Oxo-OPC6-CoA <=> OPC4-CoA. OPC4-CoA + Acetyl-CoA <=> CoA + 3-Oxo-OPC6-CoA (R07895, EC 2.3.1.16). Catalysed by acetyl-CoA acyltransferase: EKK97_08290, fadA, EKK97_21270.
  3-Oxo-OPC4-CoA <=> (+)-7-Isojasmonic acid CoA. (+)-7-Isojasmonic acid CoA + Acetyl-CoA <=> CoA + 3-Oxo-OPC4-CoA (R07899, EC 2.3.1.16). Catalysed by acetyl-CoA acyltransferase: EKK97_08290, fadA, EKK97_21270.
  Acetyl-CoA <=> Acetoacetyl-CoA. 2 Acetyl-CoA <=> CoA + Acetoacetyl-CoA (R00238, EC 2.3.1.16, 2.3.1.9). Catalysed by acetyl-CoA C-acetyltransferase: EKK97_01955, EKK97_08490, EKK97_22020; acetyl-CoA acyltransferase: EKK97_08290, fadA, EKK97_21270.
  (S)-3-Hydroxy-3-methylglutaryl-CoA <=> (R)-Mevalonate. (R)-Mevalonate + CoA + 2 NAD+ <=> (S)-3-Hydroxy-3-methylglutaryl-CoA + 2 NADH + 2 H+ (R02081, EC 1.1.1.88). Catalysed by hydroxymethylglutaryl-CoA reductase: EKK97_04420.
  trans-Anhydromevalonate 5-phosphate <=> Isopentenyl phosphate. trans-Anhydromevalonate 5-phosphate <=> Isopentenyl phosphate + CO2 (R12895, EC 4.1.1.126). Catalysed by flavin prenyltransferase: EKK97_14625.
  1,4-Dihydroxy-2-naphthoate + all-trans-Polyprenyl diphosphate <=> Demethylmenaquinol. all-trans-Polyprenyl diphosphate + 1,4-Dihydroxy-2-naphthoate <=> Demethylmenaquinol + Diphosphate + CO2 (R10757, EC 2.5.1.74). Catalysed by 1,4-dihydroxy-2-naphthoate polyprenyltransferase: EKK97_06310.
  Demethylmenaquinol <=> Menaquinol. Demethylmenaquinol + S-Adenosyl-L-methionine <=> Menaquinol + S-Adenosyl-L-homocysteine (R09736, EC 2.1.1.163). Catalysed by demethylmenaquinone methyltransferase / 2-methoxy-6-polyprenyl-1,4-benzoquinol methylase: ubiE.
  D-Mannose 6-phosphate <=> D-Mannose 1-phosphate (R01818, EC 5.4.2.8). Catalysed by phosphomannomutase / phosphoglucomutase: EKK97_02870.
  Anthranilate <=> Anthraniloyl-CoA. ATP + Anthranilate + CoA <=> AMP + Diphosphate + Anthraniloyl-CoA (R00982, EC 6.2.1.32). Catalysed by 2-aminobenzoate-CoA ligase: EKK97_17045.
  Indoleglycerol phosphate <=> Indole. Indoleglycerol phosphate <=> Indole + D-Glyceraldehyde 3-phosphate (R02340, EC 4.2.1.20). Catalysed by tryptophan synthase alpha chain: EKK97_04750, EKK97_14265; tryptophan synthase beta chain: trpB.
  L-Methionine <=> S-Adenosyl-L-methionine. Orthophosphate + Diphosphate + S-Adenosyl-L-methionine <=> ATP + L-Methionine + H2O (R00177, EC 2.5.1.6). Catalysed by S-adenosylmethionine synthetase: EKK97_02385.
  dTDP-4-oxo-6-deoxy-D-glucose <=> dTDP-4-dehydro-beta-L-rhamnose (R06514, EC 5.1.3.13). Catalysed by dTDP-4-dehydrorhamnose 3,5-epimerase: rfbC (EKK97_17310).
  dTDP-4-dehydro-beta-L-rhamnose <=> dTDP-L-rhamnose. dTDP-L-rhamnose + NADP+ <=> dTDP-4-dehydro-beta-L-rhamnose + NADPH + H+ (R02777, EC 1.1.1.133). Catalysed by dTDP-4-dehydrorhamnose reductase: EKK97_20425.
  L-Arogenate <=> L-Tyrosine. L-Arogenate + NAD+ <=> L-Tyrosine + CO2 + NADH + H+ (R00732, EC 1.3.1.43). Catalysed by cyclohexadieny/prephenate dehydrogenase / 3-phosphoshikimate 1-carboxyvinyltransferase: EKK97_13000.
  Siroheme <=> 12,18-Didecarboxysiroheme. Siroheme <=> 12,18-Didecarboxysiroheme + 2 CO2 (R12000, EC 4.1.1.111). Catalysed by siroheme decarboxylase: EKK97_01245.
  L-Arogenate <=> L-Phenylalanine. L-Arogenate <=> L-Phenylalanine + H2O + CO2 (R00691, EC 4.2.1.51). Catalysed by chorismate mutase / prephenate dehydratase: pheA.
  L-Glutamate + L-Cysteine => gamma-L-Glutamyl-L-cysteine. ATP + L-Glutamate + L-Cysteine <=> ADP + Orthophosphate + gamma-L-Glutamyl-L-cysteine (R00894, EC 6.3.2.2). Catalysed by glutamate---cysteine ligase: EKK97_17095.
  L-Histidine => Hercynine. L-Histidine + 3 S-Adenosyl-L-methionine + H+ <=> Hercynine + 3 S-Adenosyl-L-homocysteine (R01169, EC 2.1.1.44). Catalysed by L-histidine Nalpha-methyltransferase: egtD (EKK97_08195).

The pathway described above: Biosynthesis of secondary metabolites - Billgrantia tianxiuensis
KEGG pathway htx01110
Class: Pathway map
